protein (wtscott31/megasphaera-mjr8396c-gem): pyruvate fermentation to butanol II (engineered)
Organism: an organism or community that the file does not name
3 reactions and 2 genes.

1. butanal:NAD+ oxidoreductase (CoA-acylating), EC 1.2.1.10
   NAD + CoA + Butanal <-> H+ + NADH + Butyryl-CoA  (cytosol)
   Genes: WP_038444075.1

2. butanal:NADP+ oxidoreductase (CoA-acylating), EC 1.2.1.57
   NADP + CoA + Butanal <-> H+ + NADPH + Butyryl-CoA  (cytosol)
   Genes: WP_038444075.1

3. rxn02527, EC 1.1.1.-
   H+ + NADH + Butanal <-> NAD + n-Butanol  (cytosol)
   Genes: WP_003808254.1 or WP_038444075.1